One subsystem of AGORA2 Salmonella enterica subsp enterica serovar Newport str CVM 35202, a genome-scale metabolic model of Salmonella enterica subsp enterica serovar Newport str CVM 35202, version 2.01: 11 reactions and 11 genes.

- (S)-3-hydroxybutanoyl-CoA(4-) <=> (R)-3-hydroxybutanoyl-CoA(4-) in the cytosol. (S)-3-Hydroxybutanoyl-coa[c] 3-epimerase (EC 5.1.2.3), encoded by (SEEN202_RS38815 or SEEN202_RS30590) or (SEEN202_RS30590 or SEEN202_RS38815).
- (R)-3-hydroxybutyrate + NAD+ <=> Acetoacetate + H+ + NADH in the cytosol. (R)-3-Hydroxybutanoate:NAD+ oxidoreductase (EC 1.1.1.30), encoded by SEEN202_RS29170.
- Acetoacetyl-CoA + Acetate <=> Acetoacetate + Acetyl-CoA in the cytosol. Acetyl-CoA:acetoacetyl-CoA transferase, reversible (EC 2.8.3.8), encoded by SEEN202_RS34920 and SEEN202_RS34920.
- 4-Hydroxybutanoate + Acetyl-CoA <=> 4-Hydroxybutyryl-CoA + Acetate in the cytosol. acetyl-CoA: 4-hydroxybutanoate CoA transferase (EC 2.8.3.-), encoded by SEEN202_RS30180.
- Acetate + Butanoyl-CoA <=> Acetyl-CoA + Butyrate in the cytosol. Acetyl-CoA:butyrate-CoA transferase, reversible (EC 2.8.3.8), encoded by SEEN202_RS34920 and SEEN202_RS34920.
- Glutaconoyl-CoA <=> crotonoyl-CoA(4-) + CO2 in the cytosol. Glutaconyl-1-CoA carboxy-lyase, encoded by WP_001180856.1.
- crotonoyl-CoA(4-) + H+ + NADH <=> Butanoyl-CoA + NAD+ in the cytosol. acyl-CoA dehydrogenase (butanoyl-CoA) (EC 1.3.8.1), encoded by SEEN202_RS46005.
- FAD + glutaryl-CoA(5-) + H+ => crotonoyl-CoA(4-) + CO2 + FADH2 in the cytosol. glutaryl-CoA dehydrogenase (EC 1.3.8.6), no gene assigned.
- Hydroxymethylglutaryl-CoA => Acetoacetate + Acetyl-CoA in the cytosol. Hydroxymethylglutaryl-CoA lyase (EC 4.1.3.4), encoded by SEEN202_RS30190.
- H2O + NAD+ + Succinic semialdehyde <=> 2 H+ + NADH + Succinate in the cytosol. succinate-semialdehyde dehydrogenase (NAD), reversible (EC 1.2.1.16, 1.2.1.24), encoded by SEEN202_RS37930 or SEEN202_RS31350.
- H2O + NADP+ + Succinic semialdehyde <=> 2 H+ + NADPH + Succinate in the cytosol. succinate-semialdehyde dehydrogenase (NADP), reversible (EC 1.2.1.16), encoded by SEEN202_RS41845.

Genes: SEEN202_RS38815, SEEN202_RS30590, SEEN202_RS34920, SEEN202_RS30180, SEEN202_RS46005, SEEN202_RS29170, WP_001180856.1, SEEN202_RS30190, SEEN202_RS37930, SEEN202_RS31350, SEEN202_RS41845

Subsystem: Butanoate metabolism